SRR9274939.asm1 (Gibbons-Lab/2021_microbiome_course_data): Phosphate and sulfur
Organism: an organism or community that the file does not name
3 reactions.
The model file names no subsystems; reactions are grouped by the subsystem or pathway that their identifiers have in BiGG, VMH, KEGG or MetaCyc, so a group may be only a fragment of its pathway.

1. FMN dependent monooxygenase  hexanesulfonate (FDMO3_1)
   Flavin mononucleotide reduced C17H21N4O9P + Hexanesulfonate + O2 => FMN C17H19N4O9P + H2O + H+ + Hexanal + Sulfite  (cytosol)
   MetaNetX MNXR99490

2. Sulfite reductase  NADPH2 (SULR_1), EC 1.8.1.2
   3 H2O + Hydrogen sulfide + 3 NADP+ <=> 5 H+ + 3 NADPH + Sulfite  (cytosol)
   Rhea 13801, 13802; KEGG R00858; MetaNetX MNXR104650

3. FMN dependent monooxygenase  taurine (FDMO4_1)
   Flavin mononucleotide reduced C17H21N4O9P + O2 + Taurine => Aminoacetaldehyde C2H5NO + FMN C17H19N4O9P + H2O + H+ + Sulfite  (cytosol)
   MetaNetX MNXR99492